A KEGG organism pathway
Organism: Pseudomonas knackmussii (Prokaryotes > Bacteria > other Gammaproteobacteria > Pseudomonas)
The steps and any description are KEGG's general ones. This genome's genes are matched to them by orthology.

[Reaction sequence 1]
1) Acetyl-[acyl-carrier protein] + Malonyl-[acyl-carrier protein] => Acetoacetyl-[acp]. Acetyl-[acyl-carrier protein] + Malonyl-[acyl-carrier protein] <=> Acetoacetyl-[acp] + CO2 + Acyl-carrier protein (R04355, EC 2.3.1.179, 2.3.1.41). Catalysed by 3-oxoacyl-[acyl-carrier-protein] synthase I: fabB (PKB_1824); 3-oxoacyl-[acyl-carrier-protein] synthase II: fabf1 (PKB_3734), fabf3 (PKB_4007).
2) Acetoacetyl-[acp] => (3R)-3-Hydroxybutanoyl-[acyl-carrier protein]. (3R)-3-Hydroxybutanoyl-[acyl-carrier protein] + NADP+ <=> Acetoacetyl-[acp] + NADPH + H+ (R04533, EC 1.1.1.100). Catalysed by 3-oxoacyl-[acyl-carrier protein] reductase: PKB_2174, PKB_2445, PKB_2644, fabg1 (PKB_2667), PKB_2809, PKB_2964, yjgI (PKB_2999), fabg3 (PKB_3736), PKB_4247, PKB_4391, fabg5 (PKB_4498), fabg7 (PKB_5111).
3) (3R)-3-Hydroxybutanoyl-[acyl-carrier protein] => But-2-enoyl-[acyl-carrier protein]. (3R)-3-Hydroxybutanoyl-[acyl-carrier protein] <=> But-2-enoyl-[acyl-carrier protein] + H2O (R04428, EC 4.2.1.59). Catalysed by 3-hydroxyacyl-[acyl-carrier protein] dehydratase / trans-2-decenoyl-[acyl-carrier protein] isomerase: fabA (PKB_1825); 3-hydroxyacyl-[acyl-carrier-protein] dehydratase: fabZ (PKB_1229).
4) But-2-enoyl-[acyl-carrier protein] => Butyryl-[acp]. Butyryl-[acp] + NAD+ <=> But-2-enoyl-[acyl-carrier protein] + NADH + H+ (R04429, EC 1.3.1.9). Catalysed by enoyl-[acyl-carrier protein] reductase I: fabI (PKB_1992). Alternatively: Butyryl-[acp] + NADP+ <=> But-2-enoyl-[acyl-carrier protein] + NADPH + H+ (R04430, EC 1.3.1.10). Catalysed by enoyl-[acyl-carrier protein] reductase I: fabI.
5) Butyryl-[acp] + Malonyl-[acyl-carrier protein] => 3-Oxohexanoyl-[acp]. Butyryl-[acp] + Malonyl-[acyl-carrier protein] <=> 3-Oxohexanoyl-[acp] + CO2 + Acyl-carrier protein (R04952, EC 2.3.1.179, 2.3.1.41). Catalysed by 3-oxoacyl-[acyl-carrier-protein] synthase I: fabB; 3-oxoacyl-[acyl-carrier-protein] synthase II: fabf1, fabf3.
6) 3-Oxohexanoyl-[acp] => (3R)-3-Hydroxyhexanoyl-[acyl-carrier protein]. (3R)-3-Hydroxyhexanoyl-[acyl-carrier protein] + NADP+ <=> 3-Oxohexanoyl-[acp] + NADPH + H+ (R04953, EC 1.1.1.100). Catalysed by 3-oxoacyl-[acyl-carrier protein] reductase: PKB_2174, PKB_2445, PKB_2644, fabg1, PKB_2809, PKB_2964, yjgI, fabg3, PKB_4247, PKB_4391, fabg5, fabg7.
7) (3R)-3-Hydroxyhexanoyl-[acyl-carrier protein] => trans-Hex-2-enoyl-[acp]. (3R)-3-Hydroxyhexanoyl-[acyl-carrier protein] <=> trans-Hex-2-enoyl-[acp] + H2O (R04954, EC 4.2.1.59). Catalysed by 3-hydroxyacyl-[acyl-carrier protein] dehydratase / trans-2-decenoyl-[acyl-carrier protein] isomerase: fabA; 3-hydroxyacyl-[acyl-carrier-protein] dehydratase: fabZ.
8) trans-Hex-2-enoyl-[acp] => Hexanoyl-[acp]. Hexanoyl-[acp] + NAD+ <=> trans-Hex-2-enoyl-[acp] + NADH + H+ (R04955, EC 1.3.1.9). Catalysed by enoyl-[acyl-carrier protein] reductase I: fabI. Alternatively: Hexanoyl-[acp] + NADP+ <=> trans-Hex-2-enoyl-[acp] + NADPH + H+ (R04956, EC 1.3.1.10). Catalysed by enoyl-[acyl-carrier protein] reductase I: fabI.
9) Hexanoyl-[acp] + Malonyl-[acyl-carrier protein] => 3-Oxooctanoyl-[acp]. Hexanoyl-[acp] + Malonyl-[acyl-carrier protein] <=> 3-Oxooctanoyl-[acp] + CO2 + Acyl-carrier protein (R04957, EC 2.3.1.179, 2.3.1.41). Catalysed by 3-oxoacyl-[acyl-carrier-protein] synthase I: fabB; 3-oxoacyl-[acyl-carrier-protein] synthase II: fabf1, fabf3.
10) 3-Oxooctanoyl-[acp] => (3R)-3-Hydroxyoctanoyl-[acyl-carrier protein]. (3R)-3-Hydroxyoctanoyl-[acyl-carrier protein] + NADP+ <=> 3-Oxooctanoyl-[acp] + NADPH + H+ (R04536, EC 1.1.1.100). Catalysed by 3-oxoacyl-[acyl-carrier protein] reductase: PKB_2174, PKB_2445, PKB_2644, fabg1, PKB_2809, PKB_2964, yjgI, fabg3, PKB_4247, PKB_4391, fabg5, fabg7.
11) (3R)-3-Hydroxyoctanoyl-[acyl-carrier protein] => trans-Oct-2-enoyl-[acp]. (3R)-3-Hydroxyoctanoyl-[acyl-carrier protein] <=> trans-Oct-2-enoyl-[acp] + H2O (R04537, EC 4.2.1.59). Catalysed by 3-hydroxyacyl-[acyl-carrier protein] dehydratase / trans-2-decenoyl-[acyl-carrier protein] isomerase: fabA; 3-hydroxyacyl-[acyl-carrier-protein] dehydratase: fabZ.
12) trans-Oct-2-enoyl-[acp] => Octanoyl-[acp]. Octanoyl-[acp] + NAD+ <=> trans-Oct-2-enoyl-[acp] + NADH + H+ (R04958, EC 1.3.1.9). Catalysed by enoyl-[acyl-carrier protein] reductase I: fabI. Alternatively: Octanoyl-[acp] + NADP+ <=> trans-Oct-2-enoyl-[acp] + NADPH + H+ (R04959, EC 1.3.1.10). Catalysed by enoyl-[acyl-carrier protein] reductase I: fabI.
13) Octanoyl-[acp] + Malonyl-[acyl-carrier protein] => 3-Oxodecanoyl-[acp]. Octanoyl-[acp] + Malonyl-[acyl-carrier protein] <=> 3-Oxodecanoyl-[acp] + CO2 + Acyl-carrier protein (R04960, EC 2.3.1.179, 2.3.1.41). Catalysed by 3-oxoacyl-[acyl-carrier-protein] synthase I: fabB; 3-oxoacyl-[acyl-carrier-protein] synthase II: fabf1, fabf3.
14) 3-Oxodecanoyl-[acp] => (3R)-3-Hydroxydecanoyl-[acyl-carrier protein]. (3R)-3-Hydroxydecanoyl-[acyl-carrier protein] + NADP+ <=> 3-Oxodecanoyl-[acp] + NADPH (R04534, EC 1.1.1.100). Catalysed by 3-oxoacyl-[acyl-carrier protein] reductase: PKB_2174, PKB_2445, PKB_2644, fabg1, PKB_2809, PKB_2964, yjgI, fabg3, PKB_4247, PKB_4391, fabg5, fabg7.
15) (3R)-3-Hydroxydecanoyl-[acyl-carrier protein] => trans-Dec-2-enoyl-[acp]. (3R)-3-Hydroxydecanoyl-[acyl-carrier protein] <=> trans-Dec-2-enoyl-[acp] + H2O (R04535, EC 4.2.1.59). Catalysed by 3-hydroxyacyl-[acyl-carrier protein] dehydratase / trans-2-decenoyl-[acyl-carrier protein] isomerase: fabA; 3-hydroxyacyl-[acyl-carrier-protein] dehydratase: fabZ.
16) trans-Dec-2-enoyl-[acp] => Decanoyl-[acp]. Decanoyl-[acp] + NAD+ <=> trans-Dec-2-enoyl-[acp] + NADH + H+ (R04961, EC 1.3.1.9). Catalysed by enoyl-[acyl-carrier protein] reductase I: fabI. Alternatively: Decanoyl-[acp] + NADP+ <=> trans-Dec-2-enoyl-[acp] + NADPH + H+ (R04962, EC 1.3.1.10). Catalysed by enoyl-[acyl-carrier protein] reductase I: fabI.
17) Decanoyl-[acp] + Malonyl-[acyl-carrier protein] => 3-Oxododecanoyl-[acp]. Decanoyl-[acp] + Malonyl-[acyl-carrier protein] <=> 3-Oxododecanoyl-[acp] + CO2 + Acyl-carrier protein (R04963, EC 2.3.1.179, 2.3.1.41). Catalysed by 3-oxoacyl-[acyl-carrier-protein] synthase I: fabB; 3-oxoacyl-[acyl-carrier-protein] synthase II: fabf1, fabf3.
18) 3-Oxododecanoyl-[acp] => (3R)-3-Hydroxydodecanoyl-[acyl-carrier protein]. (3R)-3-Hydroxydodecanoyl-[acyl-carrier protein] + NADP+ <=> 3-Oxododecanoyl-[acp] + NADPH + H+ (R04964, EC 1.1.1.100). Catalysed by 3-oxoacyl-[acyl-carrier protein] reductase: PKB_2174, PKB_2445, PKB_2644, fabg1, PKB_2809, PKB_2964, yjgI, fabg3, PKB_4247, PKB_4391, fabg5, fabg7.
19) (3R)-3-Hydroxydodecanoyl-[acyl-carrier protein] => trans-Dodec-2-enoyl-[acp]. (3R)-3-Hydroxydodecanoyl-[acyl-carrier protein] <=> trans-Dodec-2-enoyl-[acp] + H2O (R04965, EC 4.2.1.59). Catalysed by 3-hydroxyacyl-[acyl-carrier protein] dehydratase / trans-2-decenoyl-[acyl-carrier protein] isomerase: fabA; 3-hydroxyacyl-[acyl-carrier-protein] dehydratase: fabZ.
20) trans-Dodec-2-enoyl-[acp] => Dodecanoyl-[acyl-carrier protein]. Dodecanoyl-[acyl-carrier protein] + NAD+ <=> trans-Dodec-2-enoyl-[acp] + NADH + H+ (R04724, EC 1.3.1.9). Catalysed by enoyl-[acyl-carrier protein] reductase I: fabI. Alternatively: Dodecanoyl-[acyl-carrier protein] + NADP+ <=> trans-Dodec-2-enoyl-[acp] + NADPH + H+ (R04725, EC 1.3.1.10). Catalysed by enoyl-[acyl-carrier protein] reductase I: fabI.
21) Dodecanoyl-[acyl-carrier protein] + Malonyl-[acyl-carrier protein] => 3-Oxotetradecanoyl-[acp]. Dodecanoyl-[acyl-carrier protein] + Malonyl-[acyl-carrier protein] <=> 3-Oxotetradecanoyl-[acp] + CO2 + Acyl-carrier protein (R04726, EC 2.3.1.179, 2.3.1.41). Catalysed by 3-oxoacyl-[acyl-carrier-protein] synthase I: fabB; 3-oxoacyl-[acyl-carrier-protein] synthase II: fabf1, fabf3.
22) 3-Oxotetradecanoyl-[acp] => (3R)-3-Hydroxytetradecanoyl-[acyl-carrier protein]. (3R)-3-Hydroxytetradecanoyl-[acyl-carrier protein] + NADP+ <=> 3-Oxotetradecanoyl-[acp] + NADPH + H+ (R04566, EC 1.1.1.100). Catalysed by 3-oxoacyl-[acyl-carrier protein] reductase: PKB_2174, PKB_2445, PKB_2644, fabg1, PKB_2809, PKB_2964, yjgI, fabg3, PKB_4247, PKB_4391, fabg5, fabg7.
23) (3R)-3-Hydroxytetradecanoyl-[acyl-carrier protein] => trans-Tetradec-2-enoyl-[acp]. (3R)-3-Hydroxytetradecanoyl-[acyl-carrier protein] <=> trans-Tetradec-2-enoyl-[acp] + H2O (R04568, EC 4.2.1.59). Catalysed by 3-hydroxyacyl-[acyl-carrier protein] dehydratase / trans-2-decenoyl-[acyl-carrier protein] isomerase: fabA; 3-hydroxyacyl-[acyl-carrier-protein] dehydratase: fabZ.
24) trans-Tetradec-2-enoyl-[acp] => Tetradecanoyl-[acp]. Tetradecanoyl-[acp] + NAD+ <=> trans-Tetradec-2-enoyl-[acp] + NADH + H+ (R04966, EC 1.3.1.9). Catalysed by enoyl-[acyl-carrier protein] reductase I: fabI. Alternatively: Tetradecanoyl-[acp] + NADP+ <=> trans-Tetradec-2-enoyl-[acp] + NADPH + H+ (R04967, EC 1.3.1.10). Catalysed by enoyl-[acyl-carrier protein] reductase I: fabI.
25) Tetradecanoyl-[acp] + Malonyl-[acyl-carrier protein] => 3-Oxohexadecanoyl-[acp]. Tetradecanoyl-[acp] + Malonyl-[acyl-carrier protein] <=> 3-Oxohexadecanoyl-[acp] + CO2 + Acyl-carrier protein (R04968, EC 2.3.1.179, 2.3.1.41). Catalysed by 3-oxoacyl-[acyl-carrier-protein] synthase I: fabB; 3-oxoacyl-[acyl-carrier-protein] synthase II: fabf1, fabf3.
26) 3-Oxohexadecanoyl-[acp] => (3R)-3-Hydroxypalmitoyl-[acyl-carrier protein]. (3R)-3-Hydroxypalmitoyl-[acyl-carrier protein] + NADP+ <=> 3-Oxohexadecanoyl-[acp] + NADPH + H+ (R04543, EC 1.1.1.100). Catalysed by 3-oxoacyl-[acyl-carrier protein] reductase: PKB_2174, PKB_2445, PKB_2644, fabg1, PKB_2809, PKB_2964, yjgI, fabg3, PKB_4247, PKB_4391, fabg5, fabg7.
27) (3R)-3-Hydroxypalmitoyl-[acyl-carrier protein] => trans-Hexadec-2-enoyl-[acp]. (3R)-3-Hydroxypalmitoyl-[acyl-carrier protein] <=> trans-Hexadec-2-enoyl-[acp] + H2O (R04544, EC 4.2.1.59). Catalysed by 3-hydroxyacyl-[acyl-carrier protein] dehydratase / trans-2-decenoyl-[acyl-carrier protein] isomerase: fabA; 3-hydroxyacyl-[acyl-carrier-protein] dehydratase: fabZ.
28) trans-Hexadec-2-enoyl-[acp] => Hexadecanoyl-[acp]. Hexadecanoyl-[acp] + NAD+ <=> trans-Hexadec-2-enoyl-[acp] + NADH + H+ (R04969, EC 1.3.1.9). Catalysed by enoyl-[acyl-carrier protein] reductase I: fabI. Alternatively: Hexadecanoyl-[acp] + NADP+ <=> trans-Hexadec-2-enoyl-[acp] + NADPH + H+ (R04970, EC 1.3.1.10). Catalysed by enoyl-[acyl-carrier protein] reductase I: fabI.

[Reaction sequence 2]
1) Palmitoyl-CoA => trans-Hexadec-2-enoyl-CoA. Palmitoyl-CoA + FAD <=> trans-Hexadec-2-enoyl-CoA + FADH2 (R01279, EC 1.3.8.7, 1.3.8.8, 1.3.99.-). Catalysed by acyl-CoA dehydrogenase: acdA (PKB_0121), PKB_2127, Acad10 (PKB_3130), acd (PKB_4383), PKB_5300; long-chain-acyl-CoA dehydrogenase: acadl1 (PKB_1537), acadl3 (PKB_4543); acyl-CoA dehydrogenase: fadE (PKB_3523).
2) trans-Hexadec-2-enoyl-CoA <=> (S)-3-Hydroxyhexadecanoyl-CoA. (S)-3-Hydroxyhexadecanoyl-CoA <=> trans-Hexadec-2-enoyl-CoA + H2O (R04738, EC 4.2.1.17). Catalysed by enoyl-CoA hydratase: paaF (PKB_2694); 3-hydroxyacyl-CoA dehydrogenase / enoyl-CoA hydratase / 3-hydroxybutyryl-CoA epimerase: PKB_1920; 3-hydroxyacyl-CoA dehydrogenase / enoyl-CoA hydratase / 3-hydroxybutyryl-CoA epimerase / enoyl-CoA isomerase: fadB (PKB_3787).
3) (S)-3-Hydroxyhexadecanoyl-CoA <=> 3-Oxopalmitoyl-CoA. (S)-3-Hydroxyhexadecanoyl-CoA + NAD+ <=> 3-Oxopalmitoyl-CoA + NADH + H+ (R04737, EC 1.1.1.35). Catalysed by 3-hydroxyacyl-CoA dehydrogenase / enoyl-CoA hydratase / 3-hydroxybutyryl-CoA epimerase: PKB_1920; 3-hydroxyacyl-CoA dehydrogenase / enoyl-CoA hydratase / 3-hydroxybutyryl-CoA epimerase / enoyl-CoA isomerase: fadB; 3-hydroxyacyl-CoA dehydrogenase: ehhadh1 (PKB_0049).
4) 3-Oxopalmitoyl-CoA <=> Tetradecanoyl-CoA + Acetyl-CoA. Tetradecanoyl-CoA + Acetyl-CoA <=> CoA + 3-Oxopalmitoyl-CoA (R03991, EC 2.3.1.16). Catalysed by acetyl-CoA acyltransferase: fada9 (PKB_4245), paaj3 (PKB_4258), fada3 (PKB_3161), fada5 (PKB_3786), fada7 (PKB_3986).
5) Tetradecanoyl-CoA => trans-Tetradec-2-enoyl-CoA. Tetradecanoyl-CoA + FAD <=> trans-Tetradec-2-enoyl-CoA + FADH2 (R03990, EC 1.3.8.7, 1.3.8.8, 1.3.99.-). Catalysed by acyl-CoA dehydrogenase: acdA, PKB_2127, Acad10, acd, PKB_5300; long-chain-acyl-CoA dehydrogenase: acadl1, acadl3; acyl-CoA dehydrogenase: fadE.
6) trans-Tetradec-2-enoyl-CoA <=> (S)-3-Hydroxytetradecanoyl-CoA. (S)-3-Hydroxytetradecanoyl-CoA <=> trans-Tetradec-2-enoyl-CoA + H2O (R04740, EC 4.2.1.17). Catalysed by enoyl-CoA hydratase: paaF; 3-hydroxyacyl-CoA dehydrogenase / enoyl-CoA hydratase / 3-hydroxybutyryl-CoA epimerase: PKB_1920; 3-hydroxyacyl-CoA dehydrogenase / enoyl-CoA hydratase / 3-hydroxybutyryl-CoA epimerase / enoyl-CoA isomerase: fadB.
7) (S)-3-Hydroxytetradecanoyl-CoA <=> 3-Oxotetradecanoyl-CoA. (S)-3-Hydroxytetradecanoyl-CoA + NAD+ <=> 3-Oxotetradecanoyl-CoA + NADH (R04739, EC 1.1.1.35). Catalysed by 3-hydroxyacyl-CoA dehydrogenase / enoyl-CoA hydratase / 3-hydroxybutyryl-CoA epimerase: PKB_1920; 3-hydroxyacyl-CoA dehydrogenase / enoyl-CoA hydratase / 3-hydroxybutyryl-CoA epimerase / enoyl-CoA isomerase: fadB; 3-hydroxyacyl-CoA dehydrogenase: ehhadh1.
8) 3-Oxotetradecanoyl-CoA <=> Lauroyl-CoA + Acetyl-CoA. Lauroyl-CoA + Acetyl-CoA <=> CoA + 3-Oxotetradecanoyl-CoA (R03858, EC 2.3.1.16). Catalysed by acetyl-CoA acyltransferase: fada9, paaj3, fada3, fada5, fada7.
9) Lauroyl-CoA => 2-trans-Dodecenoyl-CoA. Lauroyl-CoA + FAD <=> 2-trans-Dodecenoyl-CoA + FADH2 (R03857, EC 1.3.8.7, 1.3.8.8, 1.3.99.-). Catalysed by acyl-CoA dehydrogenase: acdA, PKB_2127, Acad10, acd, PKB_5300; long-chain-acyl-CoA dehydrogenase: acadl1, acadl3; acyl-CoA dehydrogenase: fadE.
10) 2-trans-Dodecenoyl-CoA <=> (S)-3-Hydroxydodecanoyl-CoA. (S)-3-Hydroxydodecanoyl-CoA <=> 2-trans-Dodecenoyl-CoA + H2O (R04170, EC 4.2.1.17). Catalysed by enoyl-CoA hydratase: paaF; 3-hydroxyacyl-CoA dehydrogenase / enoyl-CoA hydratase / 3-hydroxybutyryl-CoA epimerase: PKB_1920; 3-hydroxyacyl-CoA dehydrogenase / enoyl-CoA hydratase / 3-hydroxybutyryl-CoA epimerase / enoyl-CoA isomerase: fadB.
11) (S)-3-Hydroxydodecanoyl-CoA <=> 3-Oxododecanoyl-CoA. (S)-3-Hydroxydodecanoyl-CoA + NAD+ <=> 3-Oxododecanoyl-CoA + NADH + H+ (R04741, EC 1.1.1.35). Catalysed by 3-hydroxyacyl-CoA dehydrogenase / enoyl-CoA hydratase / 3-hydroxybutyryl-CoA epimerase: PKB_1920; 3-hydroxyacyl-CoA dehydrogenase / enoyl-CoA hydratase / 3-hydroxybutyryl-CoA epimerase / enoyl-CoA isomerase: fadB; 3-hydroxyacyl-CoA dehydrogenase: ehhadh1.
12) 3-Oxododecanoyl-CoA <=> Decanoyl-CoA + Acetyl-CoA. Decanoyl-CoA + Acetyl-CoA <=> CoA + 3-Oxododecanoyl-CoA (R04742, EC 2.3.1.16). Catalysed by acetyl-CoA acyltransferase: fada9, paaj3, fada3, fada5, fada7.
13) Decanoyl-CoA => trans-Dec-2-enoyl-CoA. Decanoyl-CoA + FAD <=> trans-Dec-2-enoyl-CoA + FADH2 (R04754, EC 1.3.8.7, 1.3.8.8, 1.3.99.-). Catalysed by acyl-CoA dehydrogenase: acdA, PKB_2127, Acad10, acd, PKB_5300; long-chain-acyl-CoA dehydrogenase: acadl1, acadl3; acyl-CoA dehydrogenase: fadE.
14) trans-Dec-2-enoyl-CoA <=> (S)-Hydroxydecanoyl-CoA. (S)-Hydroxydecanoyl-CoA <=> trans-Dec-2-enoyl-CoA + H2O (R04744, EC 4.2.1.17). Catalysed by enoyl-CoA hydratase: paaF; 3-hydroxyacyl-CoA dehydrogenase / enoyl-CoA hydratase / 3-hydroxybutyryl-CoA epimerase: PKB_1920; 3-hydroxyacyl-CoA dehydrogenase / enoyl-CoA hydratase / 3-hydroxybutyryl-CoA epimerase / enoyl-CoA isomerase: fadB.
15) (S)-Hydroxydecanoyl-CoA <=> 3-Oxodecanoyl-CoA. (S)-Hydroxydecanoyl-CoA + NAD+ <=> 3-Oxodecanoyl-CoA + NADH + H+ (R04743, EC 1.1.1.35). Catalysed by 3-hydroxyacyl-CoA dehydrogenase: ehhadh1.
16) 3-Oxodecanoyl-CoA <=> Octanoyl-CoA + Acetyl-CoA. Octanoyl-CoA + Acetyl-CoA <=> CoA + 3-Oxodecanoyl-CoA (R03778, EC 2.3.1.16). Catalysed by acetyl-CoA acyltransferase: fada9, paaj3, fada3, fada5, fada7.
17) Octanoyl-CoA => trans-Oct-2-enoyl-CoA. Octanoyl-CoA + FAD <=> trans-Oct-2-enoyl-CoA + FADH2 (R03777, EC 1.3.8.7, 1.3.8.8, 1.3.99.-). Catalysed by acyl-CoA dehydrogenase: acdA, PKB_2127, Acad10, acd, PKB_5300; long-chain-acyl-CoA dehydrogenase: acadl1, acadl3; acyl-CoA dehydrogenase: fadE.
18) trans-Oct-2-enoyl-CoA <=> (S)-3-Hydroxyoctanoyl-CoA. (S)-3-Hydroxyoctanoyl-CoA <=> trans-Oct-2-enoyl-CoA + H2O (R04746, EC 4.2.1.17). Catalysed by enoyl-CoA hydratase: paaF; 3-hydroxyacyl-CoA dehydrogenase / enoyl-CoA hydratase / 3-hydroxybutyryl-CoA epimerase: PKB_1920; 3-hydroxyacyl-CoA dehydrogenase / enoyl-CoA hydratase / 3-hydroxybutyryl-CoA epimerase / enoyl-CoA isomerase: fadB.
19) (S)-3-Hydroxyoctanoyl-CoA <=> 3-Oxooctanoyl-CoA. (S)-3-Hydroxyoctanoyl-CoA + NAD+ <=> 3-Oxooctanoyl-CoA + NADH + H+ (R04745, EC 1.1.1.35). Catalysed by 3-hydroxyacyl-CoA dehydrogenase / enoyl-CoA hydratase / 3-hydroxybutyryl-CoA epimerase: PKB_1920; 3-hydroxyacyl-CoA dehydrogenase / enoyl-CoA hydratase / 3-hydroxybutyryl-CoA epimerase / enoyl-CoA isomerase: fadB; 3-hydroxyacyl-CoA dehydrogenase: ehhadh1.
20) 3-Oxooctanoyl-CoA <=> Hexanoyl-CoA + Acetyl-CoA. Hexanoyl-CoA + Acetyl-CoA <=> CoA + 3-Oxooctanoyl-CoA (R04747, EC 2.3.1.16). Catalysed by acetyl-CoA acyltransferase: fada9, paaj3, fada3, fada5, fada7.
21) Hexanoyl-CoA => trans-Hex-2-enoyl-CoA. Hexanoyl-CoA + FAD <=> trans-Hex-2-enoyl-CoA + FADH2 (R04751, EC 1.3.8.1, 1.3.8.7, 1.3.8.8, 1.3.99.-). Catalysed by butyryl-CoA dehydrogenase: mmgC (PKB_3132); acyl-CoA dehydrogenase: acdA, PKB_2127, Acad10, acd, PKB_5300; long-chain-acyl-CoA dehydrogenase: acadl1, acadl3; acyl-CoA dehydrogenase: fadE.
22) trans-Hex-2-enoyl-CoA <=> (S)-Hydroxyhexanoyl-CoA. (S)-Hydroxyhexanoyl-CoA <=> trans-Hex-2-enoyl-CoA + H2O (R04749, EC 4.2.1.17). Catalysed by enoyl-CoA hydratase: paaF; 3-hydroxyacyl-CoA dehydrogenase / enoyl-CoA hydratase / 3-hydroxybutyryl-CoA epimerase: PKB_1920; 3-hydroxyacyl-CoA dehydrogenase / enoyl-CoA hydratase / 3-hydroxybutyryl-CoA epimerase / enoyl-CoA isomerase: fadB.
23) (S)-Hydroxyhexanoyl-CoA <=> 3-Oxohexanoyl-CoA. (S)-Hydroxyhexanoyl-CoA + NAD+ <=> 3-Oxohexanoyl-CoA + NADH + H+ (R04748, EC 1.1.1.35). Catalysed by 3-hydroxyacyl-CoA dehydrogenase / enoyl-CoA hydratase / 3-hydroxybutyryl-CoA epimerase: PKB_1920; 3-hydroxyacyl-CoA dehydrogenase / enoyl-CoA hydratase / 3-hydroxybutyryl-CoA epimerase / enoyl-CoA isomerase: fadB; 3-hydroxyacyl-CoA dehydrogenase: ehhadh1.
24) 3-Oxohexanoyl-CoA <=> Butanoyl-CoA + Acetyl-CoA. Acetyl-CoA + Butanoyl-CoA <=> CoA + 3-Oxohexanoyl-CoA (R01177, EC 2.3.1.16, 2.3.1.9). Catalysed by acetyl-CoA C-acetyltransferase: fada1 (PKB_1919), atob1 (PKB_2842), PKB_3133, fada9, paaj3, catF (PKB_4386), thlA (PKB_4656), atob3 (PKB_4955), fadI (PKB_5110); acetyl-CoA acyltransferase: fada9, paaj3, fada3, fada5, fada7.
25) Butanoyl-CoA <=> Crotonoyl-CoA. Butanoyl-CoA + FAD <=> FADH2 + Crotonoyl-CoA (R01175, EC 1.3.8.1, 1.3.8.7, 1.3.99.-). Catalysed by butyryl-CoA dehydrogenase: mmgC; acyl-CoA dehydrogenase: acdA, PKB_2127, Acad10, acd, PKB_5300; acyl-CoA dehydrogenase: fadE.
26) Crotonoyl-CoA <=> (S)-3-Hydroxybutanoyl-CoA. (S)-3-Hydroxybutanoyl-CoA <=> Crotonoyl-CoA + H2O (R03026, EC 4.2.1.17). Catalysed by enoyl-CoA hydratase: paaF; 3-hydroxyacyl-CoA dehydrogenase / enoyl-CoA hydratase / 3-hydroxybutyryl-CoA epimerase: PKB_1920; 3-hydroxyacyl-CoA dehydrogenase / enoyl-CoA hydratase / 3-hydroxybutyryl-CoA epimerase / enoyl-CoA isomerase: fadB.
27) (S)-3-Hydroxybutanoyl-CoA <=> Acetoacetyl-CoA. (S)-3-Hydroxybutanoyl-CoA + NAD+ <=> Acetoacetyl-CoA + NADH + H+ (R01975, EC 1.1.1.35). Catalysed by 3-hydroxyacyl-CoA dehydrogenase / enoyl-CoA hydratase / 3-hydroxybutyryl-CoA epimerase: PKB_1920; 3-hydroxyacyl-CoA dehydrogenase / enoyl-CoA hydratase / 3-hydroxybutyryl-CoA epimerase / enoyl-CoA isomerase: fadB; 3-hydroxyacyl-CoA dehydrogenase: ehhadh1.
28) Acetoacetyl-CoA <=> Acetyl-CoA. 2 Acetyl-CoA <=> CoA + Acetoacetyl-CoA (R00238, EC 2.3.1.16, 2.3.1.9). Catalysed by acetyl-CoA C-acetyltransferase: fada1, atob1, PKB_3133, fada9, paaj3, catF, thlA, atob3, fadI; acetyl-CoA acyltransferase: fada9, paaj3, fada3, fada5, fada7.

[Reaction sequence 3 (genes listed for only part of it)]
1) Acetyl-CoA => Malonyl-CoA. ATP + Acetyl-CoA + HCO3- <=> ADP + Orthophosphate + Malonyl-CoA (R00742, EC 6.4.1.2). Catalysed by acetyl-CoA carboxylase, biotin carboxylase subunit: accC (PKB_5167); acetyl-CoA carboxylase carboxyl transferase subunit alpha: accA (PKB_1234); acetyl-CoA carboxylase carboxyl transferase subunit beta: accD (PKB_3865); acetyl-CoA carboxylase biotin carboxyl carrier protein: accB (PKB_5166).
2) Malonyl-CoA => Malonyl-[acyl-carrier protein]. Malonyl-CoA + Acyl-carrier protein <=> CoA + Malonyl-[acyl-carrier protein] (R01626, EC 2.3.1.39). Catalysed by [acyl-carrier-protein] S-malonyltransferase: fabD (PKB_3737).
3) From the substrate of step 1: Acetyl-CoA => Acetyl-[acyl-carrier protein]. Reaction R01624. No gene is listed for this step.
4) Acetyl-[acyl-carrier protein] + Malonyl-[acyl-carrier protein] => Acetoacetyl-[acp]. Reaction R04355 (fabB, fabf1, fabf3), as in step 1 of reaction sequence 1.
Alternative to steps 3-4: Acetyl-CoA + Malonyl-[acyl-carrier protein] => Acetoacetyl-[acp]. Acetyl-CoA + Malonyl-[acyl-carrier protein] <=> Acetoacetyl-[acp] + CoA + CO2 (R10707, EC 2.3.1.180). Catalysed by acetoacetyl-[acyl-carrier protein] synthase: PKB_5510.

[Further reactions]
Hexadecanoic acid => Palmitoyl-CoA. ATP + Hexadecanoic acid + CoA <=> AMP + Palmitoyl-CoA + Diphosphate (R01280, EC 6.2.1.3). Catalysed by long-chain-fatty-acid---CoA ligase: fadd1 (PKB_0045), fadd3 (PKB_1524), fadd5 (PKB_1525), PKB_1830, PKB_4277.
Hexadecanoyl-[acp] => 3-Oxostearoyl-[acp]. Hexadecanoyl-[acp] + Malonyl-[acyl-carrier protein] <=> 3-Oxostearoyl-[acp] + Acyl-carrier protein + CO2 (R07762, EC 2.3.1.179, 2.3.1.41). Catalysed by 3-oxoacyl-[acyl-carrier-protein] synthase I: fabB; 3-oxoacyl-[acyl-carrier-protein] synthase II: fabf1, fabf3.
3-Oxostearoyl-[acp] => (3R)-3-Hydroxyoctadecanoyl-[acyl-carrier protein]. 3-Oxostearoyl-[acp] + NADPH + H+ <=> (3R)-3-Hydroxyoctadecanoyl-[acyl-carrier protein] + NADP+ (R07763, EC 1.1.1.100). Catalysed by 3-oxoacyl-[acyl-carrier protein] reductase: PKB_2174, PKB_2445, PKB_2644, fabg1, PKB_2809, PKB_2964, yjgI, fabg3, PKB_4247, PKB_4391, fabg5, fabg7.
(3R)-3-Hydroxyoctadecanoyl-[acyl-carrier protein] => (2E)-Octadecenoyl-[acp]. (3R)-3-Hydroxyoctadecanoyl-[acyl-carrier protein] <=> (2E)-Octadecenoyl-[acp] + H2O (R07764, EC 2.3.1.-, 4.2.1.-). Catalysed by 3-hydroxyacyl-[acyl-carrier-protein] dehydratase: fabZ.
(2E)-Octadecenoyl-[acp] => Octadecanoyl-[acyl-carrier protein]. (2E)-Octadecenoyl-[acp] + NADH + H+ <=> Octadecanoyl-[acyl-carrier protein] + NAD+ (R07765, EC 1.3.1.9). Catalysed by enoyl-[acyl-carrier protein] reductase I: fabI.
Links Stearoyl-CoA and Oleoyl-CoA. Stearoyl-CoA + 2 Ferrocytochrome b5 + Oxygen + 2 H+ <=> Oleoyl-CoA + 2 Ferricytochrome b5 + 2 H2O (R02222, EC 1.14.19.1). Catalysed by stearoyl-CoA desaturase (Delta-9 desaturase): PKB_5466, PKB_5602.
Links Stearoyl-CoA and Oleoyl-CoA. Stearoyl-CoA + NADPH + H+ + Oxygen <=> Oleoyl-CoA + NADP+ + 2 H2O (R12048, EC 1.14.19.-). Catalysed by NADPH-dependent stearoyl-CoA 9-desaturase: desA3 (PKB_5205); stearoyl-CoA 9-desaturase NADPH oxidoreductase: PKB_5206.

This pathway is Fatty acid metabolism - Pseudomonas knackmussii.
KEGG pathway pkc01212
Class: Pathway map

[Modules complete in this genome]
beta-Oxidation, acyl-CoA synthesis (M00086)
Fatty acid biosynthesis, initiation (M00082)
Fatty acid biosynthesis, elongation (M00083)
beta-Oxidation (M00087)
